Cardiolipin Biosynthesis CL(16:1(9Z)/16:0/20:4(5Z,8Z,11Z,14Z)/20:4(5Z,8Z,11Z,14Z)) (SMP0077711, PW078727)

Organism: Bos taurus
Category: Metabolic

Reactions and transport:
1. NADH + Dihydroxyacetone phosphate + Hydrogen Ion => NAD + Glycerol 3-phosphate; catalyst: Glycerol-3-phosphate dehydrogenase [NAD(+)], cytoplasmic (GPD1)
2. Palmitoleyl-CoA + Glycerol 3-phosphate => Coenzyme A + LPA(16:1(9Z)/0:0); catalyst: Dihydroxyacetone phosphate acyltransferase (GNPAT)
3. LPA(16:1(9Z)/0:0) + Palmityl-CoA => Coenzyme A + PA(16:1(9Z)/16:0); catalyst: 1-acyl-sn-glycerol-3-phosphate acyltransferase delta (AGPAT4)
4. Transport: PA(16:1(9Z)/16:0) [Mitochondrial Outer Membrane] => PA(16:1(9Z)/16:0) [Mitochondrial Inner Membrane]
5. Cytidine triphosphate + PA(16:1(9Z)/16:0) => CDP-DG(16:1(9Z)/16:0) + Pyrophosphate; catalyst: Phosphatidate cytidylyltransferase 2 (CDS2); EC 2.7.7.41
6. CDP-DG(16:1(9Z)/16:0) + Glycerol 3-phosphate => Cytidine monophosphate + PGP(16:1(9Z)/16:0); catalyst: CDP-diacylglycerol--glycerol-3-phosphate 3-phosphatidyltransferase, mitochondrial (PGS1); EC 2.7.8.5
7. PGP(16:1(9Z)/16:0) + Water => PG(16:1(9Z)/16:0) + Phosphate; catalyst: Protein tyrosine phosphatase, mitochondrial 1 (PTPMT1)
8. PG(16:1(9Z)/16:0) + CDP-DG(20:4(5Z,8Z,11Z,14Z)/20:4(5Z,8Z,11Z,14Z)) => Cytidine monophosphate + CL(16:1(9Z)/16:0/20:4(5Z,8Z,11Z,14Z)/20:4(5Z,8Z,11Z,14Z)); catalyst: CRLS1 protein (CRLS1)

Linked pathways:
Glycolysis via Dihydroxyacetone phosphate

Proteins:
Glycerol-3-phosphate dehydrogenase [NAD(+)], cytoplasmic (GPD1, Q5EA88); Phosphatidate cytidylyltransferase 2 (CDS2, A0JNC1); Dihydroxyacetone phosphate acyltransferase (GNPAT, A4IF87); CDP-diacylglycerol--glycerol-3-phosphate 3-phosphatidyltransferase, mitochondrial (PGS1, Q2KJ28); CRLS1 protein (CRLS1, A5PJS7); Protein tyrosine phosphatase, mitochondrial 1 (PTPMT1, Q2NKZ7); 1-acyl-sn-glycerol-3-phosphate acyltransferase delta (AGPAT4, Q5E9R2)

Metabolites:
CDP-DG(16:1(9Z)/16:0); CDP-DG(20:4(5Z,8Z,11Z,14Z)/20:4(5Z,8Z,11Z,14Z)); CL(16:1(9Z)/16:0/20:4(5Z,8Z,11Z,14Z)/20:4(5Z,8Z,11Z,14Z)); Coenzyme A; Cytidine monophosphate; Cytidine triphosphate; Dihydroxyacetone phosphate; Glycerol 3-phosphate; Hydrogen Ion; LPA(16:1(9Z)/0:0); NAD; NADH; PA(16:1(9Z)/16:0); PG(16:1(9Z)/16:0); PGP(16:1(9Z)/16:0); Palmitoleyl-CoA; Palmityl-CoA; Phosphate; Pyrophosphate; Water

Description:
Cardiolipin (CL) is an important component of the inner mitochondrial membrane where it constitutes about 20% of the total lipid composition. It is essential for the optimal function of numerous enzymes that are involved in mitochondrial energy metabolism. (Wikipedia) Cardiolipin biosynthesis occurs mainly in the mitochondria, but there also exists an alternative synthesis route for CDP-diacylglycerol that takes place in the endoplasmic reticulum. This second route may supplement this pathway. All membrane-localized enzymes are coloured dark green in the image. First, dihydroxyacetone phosphate (or glycerone phosphate) from glycolysis is used by the cytosolic enzyme glycerol-3-phosphate dehydrogenase [NAD(+)] to synthesize sn-glycerol 3-phosphate. Second, the mitochondrial outer membrane enzyme glycerol-3-phosphate acyltransferase esterifies an acyl-group to the sn-1 position of sn-glycerol 3-phosphate to form 1-acyl-sn-glycerol 3-phosphate (lysophosphatidic acid or LPA). Third, the enzyme 1-acyl-sn-glycerol-3-phosphate acyltransferase converts LPA into phosphatidic acid (PA or 1,2-diacyl-sn-glycerol 3-phosphate) by esterifying an acyl-group to the sn-2 position of the glycerol backbone. PA is then transferred to the inner mitochondrial membrane to continue cardiolipin synthesis. Fourth, magnesium-dependent phosphatidate cytidylyltransferase catalyzes the conversion of PA into CDP-diacylglycerol. Fifth, CDP-diacylglycerol--glycerol-3-phosphate 3-phosphatidyltransferase synthesizes phosphatidylglycerophosphate (PGP). Sixth, phosphatidylglycerophosphatase and protein-tyrosine phosphatase dephosphorylates PGP to form phosphatidylglycerol (PG). Last, cardiolipin synthase catalyzes the synthesis of cardiolipin by transferring a phosphatidyl group from a second CDP-diacylglycerol to PG. It requires a divalent metal cation cofactor.